Terpenoid backbone biosynthesis in Anaeroglobus geminatus (metagenomic species pangenome msp_1034)
Subsystem of Gut microbiome atlas model msp_1034, a genome-scale metabolic model of Anaeroglobus geminatus (metagenomic species pangenome msp_1034). It holds 14 reactions.
The model file names no subsystems; reactions are grouped by the subsystem or pathway that their identifiers have in BiGG, VMH, KEGG or MetaCyc, so a group may be only a fragment of its pathway.

- 2 NAD + CoA + Mevalonic acid <=> 2 NADH + 2 H+ + HMG-CoA in the cytosol. (R)-Mevalonate:NAD+ oxidoreductase (CoA-acetylating) (EC 1.1.1.88), no gene assigned.
- ATP + 5-phosphomevalonate <=> ADP + 5-diphosphomevalonate in the cytosol. ATP:(R)-5-phosphomevalonate phosphotransferase (EC 2.7.4.2), no gene assigned.
- ATP + 5-diphosphomevalonate => ADP + Phosphate + CO2 + Isopentenyldiphosphate in the cytosol. ATP:(R)-5-diphosphomevalonate carboxy-lyase (dehydrating) (EC 4.1.1.33), no gene assigned.
- Isopentenyldiphosphate + DMAPP => PPi + Geranyldiphosphate in the cytosol. Dimethylallyl-diphosphate:isopentenyl-diphosphate (EC 2.5.1.1, 2.5.1.10, 2.5.1.29), no gene assigned.
- Isopentenyldiphosphate + Geranyldiphosphate => PPi + Farnesyldiphosphate in the cytosol. Geranyl-diphosphate:isopentenyl-diphosphate geranyltrans-transferase (EC 2.5.1.1, 2.5.1.10, 2.5.1.29), no gene assigned.
- Isopentenyldiphosphate + Farnesyldiphosphate => PPi + Geranylgeranyl diphosphate in the cytosol. trans,trans-Farnesyl-diphosphate:isopentenyl-diphosphate (EC 2.5.1.29), no gene assigned.
- 7 Isopentenyldiphosphate + Farnesyldiphosphate => 7 PPi + all trans Decaprenyl diphosphate in the cytosol. decaprenyl synthase (EC 2.5.1.91), no gene assigned.
- 7 Isopentenyldiphosphate + trans,trans,cis-Geranylgeranyl diphosphate => 7 PPi + Bactoprenyl diphosphate in the cytosol. di-trans,poly-cis-Decaprenyl-diphosphate:isopentenyl-diphosphate (EC 2.5.1.31), no gene assigned.
- CTP + 2-C-methyl-D-erythritol4-phosphate <=> PPi + 4--cytidine5-diphospho-2-C-methyl-D-erythritol in the cytosol. CTP: 2-C-Methyl-D-erythritol 4-phosphate cytidylyltransferase (EC 2.7.7.60), no gene assigned.
- ATP + 4--cytidine5-diphospho-2-C-methyl-D-erythritol <=> ADP + 2-phospho-4--cytidine5-diphospho-2-C-methyl-D-erythritol in the cytosol. ATP: 4-(Cytidine 5'-diphospho)-2-C-methyl-D-erythritol (EC 2.7.1.148), no gene assigned.
- CMP + 2-C-methyl-D-erythritol2-4-cyclodiphosphate => 2-phospho-4--cytidine5-diphospho-2-C-methyl-D-erythritol in the cytosol. 2-Phospho-4-(cytidine 5'-diphospho)-2-C-methyl-D-erythritol (EC 4.6.1.12), no gene assigned.
- 2-C-methyl-D-erythritol2-4-cyclodiphosphate + 2 Reducedferredoxin <=> H2O + 1-Hydroxy-2-methyl-2-butenyl 4-diphosphate + 2 Oxidizedferredoxin in the cytosol. (E)-4-hydroxy-3-methylbut-2-en-1-yl-diphosphate:oxidized ferredoxinoxidoreductase (hydrating) (EC 1.17.7.1), no gene assigned.
- NADPH + H+ + 1-Hydroxy-2-methyl-2-butenyl 4-diphosphate => H2O + NADP + Isopentenyldiphosphate in the cytosol. isopentenyl-diphosphate:NAD(P)+ oxidoreductase (EC 1.17.1.2), no gene assigned.
- NADH + H+ + 1-Hydroxy-2-methyl-2-butenyl 4-diphosphate => H2O + NAD + DMAPP in the cytosol. 1-hydroxy-2-methyl-2-(E)-butenyl 4-diphosphate reductase (dmpp) (EC 1.17.1.2), no gene assigned.